Amino Sugar and Nucleotide Sugar Metabolism I (SMP0449592)

Organism: Neisseria gonorrhoeae NCCP11945
Category: Metabolite Pathway / Metabolic
Propagated by homology from SMP0000905

Description
The synthesis of amino sugars and nucleotide sugars starts with the phosphorylation of N-Acetylmuramic acid (MurNac) through its transport from the periplasmic space to the cytoplasm. Once in the cytoplasm, MurNac and water undergo a reversible reaction through a N-acetylmuramic acid 6-phosphate etherase, producing a D-lactic acid and N-Acetyl-D-Glucosamine 6-phosphate. This latter compound can also be introduced into the cytoplasm through a phosphorylating PTS permase in the inner membrane that allows for the transport of N-Acetyl-D-glucosamine from the periplasmic space. N-Acetyl-D-Glucosamine 6-phosphate can also be obtained from chitin dependent reactions. Chitin is hydrated through a bifunctional chitinase to produce chitobiose. This in turn gets hydrated by a beta-hexosaminidase to produce N-acetyl-D-glucosamine. The latter undergoes an atp dependent phosphorylation leading to the production of N-Acetyl-D-Glucosamine 6-phosphate. N-Acetyl-D-Glucosamine 6-phosphate is then be deacetylated in order to produce Glucosamine 6-phosphate through a N-acetylglucosamine-6-phosphate deacetylase. This compound can either be isomerized or deaminated into Beta-D-fructofuranose 6-phosphate through a glucosamine-fructose-6-phosphate aminotransferase and a glucosamine-6-phosphate deaminase respectively. Glucosamine 6-phosphate undergoes a reversible reaction to glucosamine 1 phosphate through a phosphoglucosamine mutase. This compound is then acetylated through a bifunctional protein glmU to produce a N-Acetyl glucosamine 1-phosphate. N-Acetyl glucosamine 1-phosphate enters the nucleotide sugar synthesis by reacting with UTP and hydrogen ion through a bifunctional protein glmU releasing pyrophosphate and a Uridine diphosphate-N-acetylglucosamine.This compound can either be isomerized into a UDP-N-acetyl-D-mannosamine or undergo a reaction with phosphoenolpyruvic acid through UDP-N-acetylglucosamine 1-carboxyvinyltransferase releasing a phosphate and a UDP-N-Acetyl-alpha-D-glucosamine-enolpyruvate. UDP-N-acetyl-D-mannosamine undergoes a NAD dependent dehydrogenation through a UDP-N-acetyl-D-mannosamine dehydrogenase, releasing NADH, a hydrogen ion and a UDP-N-Acetyl-alpha-D-mannosaminuronate, This compound is then used in the production of enterobacterial common antigens. UDP-N-Acetyl-alpha-D-glucosamine-enolpyruvate is reduced through a NADPH dependent UDP-N-acetylenolpyruvoylglucosamine reductase, releasing a NADP and a UDP-N-acetyl-alpha-D-muramate. The latter is also involved in the D-glutamine and D-glutamate metabolism.